One subsystem of 2015_04_28_model (marichards/methanococcus), a genome-scale metabolic model of an organism or community that the file does not name: 20 reactions and 32 genes.
The model file names no subsystems; reactions are grouped by the subsystem or pathway that their identifiers have in BiGG, VMH, KEGG or MetaCyc, so a group may be only a fragment of its pathway.

- Sulfite + Phosphoenolpyruvate -> 2R-Phosphosulfolactate in the cytosol. (2R)-O-phospho-3-sulfolactate sulfo-lyase (EC 4.4.1.19), encoded by mmp0273.
- H2O + 2R-Phosphosulfolactate -> H + Phosphate + (2R)-3-sulfolactate in the cytosol. (R)-2-phospho-3-sulfolactate phosphohydrolase (EC 3.1.3.71), encoded by mmp0161.
- D-fructose-1_6-bisphosphate <-> Glycerone-phosphate + Glyceraldehyde3-phosphate in the cytosol. D-Fructose-1,6-bisphosphate D-glyceraldehyde-3-phosphate-lyase (EC 4.1.2.13), encoded by mmp0293.
- H2O + D-fructose-1_6-bisphosphate <-> H + Phosphate + D-fructose-6-phosphate in the cytosol. D-Fructose-1,6-bisphosphate 1-phosphohydrolase (EC 3.1.3.11), encoded by mmp0317.
- H + 3-sulfopyruvate -> CO2 + sulfoacetaldehyde in the cytosol. sulfopyruvate carboxy-lyase (EC 4.1.1.79), encoded by mmp0411 and mmp1689.
- (R)-(homo)2citrate <-> H2O + cis-(homo)2aconitate in the cytosol. (R)-(homo)2citrate dehydratase (EC 4.2.1.114), encoded by mmp1480 and mmp0381.
- H2O + cis-(homo)2aconitate <-> (-)threo-iso(homo)2citrate in the cytosol. cis-(homo)2aconitate hydrolase (EC 4.2.1.114), encoded by mmp1480 and mmp0381.
- (R)-(homo)3citrate <-> H2O + cis-(homo)3aconitate in the cytosol. (R)-(homo)3citrate dehydratase (EC 4.2.1.114), encoded by mmp1480 and mmp0381.
- H2O + cis-(homo)3aconitate <-> (-)threo-iso(homo)3citrate in the cytosol. cis-(homo)3aconitate hydrolase (EC 4.2.1.114), encoded by mmp1480 and mmp0381.
- H + 2-Oxosuberate <-> CO2 + 7-oxoheptanoic_acid in the cytosol. rxn11855, no gene assigned.
- L-Threonine + ATP + 7-mercaptoheptanoic_acid <-> H + Phosphate + ADP + 7-mercaptoheptanoylthreonine in the cytosol. 7-mercaptoheptanoylthreonine synthase, no gene assigned.
- ATP + 7-mercaptoheptanoylthreonine <-> ADP + HTP in the cytosol. Coenzyme B synthase (EC 2.7.1.-), no gene assigned.
- Methyl_CoM + HTP <-> CoM-S-S-CoB + EX_Methane in the cytosol. 2-(Methylthio)ethanesulfonate:N-(7-thioheptanoyl)-3-O- (EC 2.8.4.1), encoded by mmp1555 and mmp1559 and mmp1558.
- 5-Methyl-H4MPT [cytosol] + CoM [cytosol] + 2 Na [cytosol] <-> Methyl_CoM [cytosol] + H4MPT [cytosol] + 2 Na [extracellular space]. 5-Methyl-5,6,7,8-tetrahydromethanopterin:2-mercaptoethanesulfonate (EC 2.1.1.86), encoded by mmp1560 and mmp1561 and mmp1562 and mmp1563 and mmp1564 and mmp1565 and mmp1566 and mmp1567.
- Methanofuran + 5-Formyl-H4MPT <-> H + H4MPT + Formylmethanofuran in the cytosol. Formylmethanofuran:5,6,7,8-tetrahydromethanopterin (EC 2.3.1.101), encoded by mmp1609.
- H2 + Coenzyme_F420 <-> Reduced_coenzyme_F420 in the cytosol. Hydrogen:(acceptor) oxidoreductase (EC 1.12.98.1), encoded by (mmp1382 and mmp1383 and mmp1384 and mmp1385) or (mmp0817 and mmp0818 and mmp0819 and mmp0820).
- Reduced_coenzyme_F420 + 5_10-Methylenetetrahydromethanopterin <-> 5-Methyl-H4MPT + Coenzyme_F420 in the cytosol. 5,10-Methylenetetrahydromethanopterin:coenzyme-F420 oxidoreductase (EC 1.5.99.11), encoded by mmp0058.
- H + Coenzyme_F420 + 5_10-Methylenetetrahydromethanopterin <-> Reduced_coenzyme_F420 + 5_10-Methenyltetrahydromethanopterin in the cytosol. 5,10-Methylenetetrahydromethanopterin:coenzyme-F420 oxidoreductase (EC 1.5.99.9), encoded by mmp0372.
- H2O + 5_10-Methenyltetrahydromethanopterin <-> H + 5-Formyl-H4MPT in the cytosol. 5,10-Methenyltetrahydromethanopterin 10-hydrolase (decyclizing) (EC 3.5.4.27), encoded by mmp1191.
- H2 + 5_10-Methenyltetrahydromethanopterin <-> H + 5_10-Methylenetetrahydromethanopterin in the cytosol. Hydrogen:5,10-methenyltetrahydromethanopterin oxidoreductase (EC 1.12.98.2), encoded by mmp0127.

Genes: mmp0273, mmp0293, mmp1560, mmp1561, mmp1562, mmp1563, mmp1564, mmp1565, mmp1566, mmp1567, mmp1382, mmp1383, mmp1384, mmp1385, mmp0817, mmp0818, mmp0819, mmp0820, mmp0058, mmp1555, mmp1559, mmp1558, mmp0317, mmp1191, mmp0372, mmp1609, mmp0411, mmp1689, mmp0161, mmp0127, mmp1480, mmp0381

Subsystem: Methane metabolism